AGORA2 Streptococcus agalactiae GB00279: Fatty acid oxidation
Organism: Streptococcus agalactiae GB00279
11 reactions and 11 genes.

- Acetyl-CoA + Butanoyl-CoA ⇌ 3-Oxohexanoyl-CoA + CoA in the cytosol. acetyl-CoA C-acyltransferase (butanoyl-CoA) (r) (EC 2.3.1.16), encoded by SAG0323_RS113430 or (SAG0323_RS113430 or WP_000796107.1).
- Acetyl-CoA + Hexanoyl-CoA (n-C6:0CoA) ⇌ 3-Oxooctanoyl-CoA + CoA in the cytosol. acetyl-CoA C-acyltransferase (hexanoyl-CoA) (r) (EC 2.3.1.16), encoded by SAG0323_RS113430.
- Acetyl-CoA + Octanoyl-CoA (n-C8:0CoA) ⇌ 3-Oxodecanoyl-CoA + CoA in the cytosol. acetyl-CoA C-acyltransferase (octanoyl-CoA) (r) (EC 2.3.1.16), encoded by SAG0323_RS113430.
- Acetyl-CoA + Decanoyl-CoA (n-C10:0CoA) ⇌ 3-Oxododecanoyl-CoA + CoA in the cytosol. acetyl-CoA C-acyltransferase (decanoyl-CoA) (r) (EC 2.3.1.16), encoded by SAG0323_RS113430.
- Acetyl-CoA + Dodecanoyl-CoA (n-C12:0CoA) ⇌ 3-Oxotetradecanoyl-CoA + CoA in the cytosol. acetyl-CoA C-acyltransferase (dodecanoyl-CoA) (r) (EC 2.3.1.16), encoded by SAG0323_RS113430.
- Acetyl-CoA + Tetradecanoyl-CoA (n-C14:0CoA) ⇌ 3-oxopalmitoyl-CoA(4-) + CoA in the cytosol. acetyl-CoA C-acyltransferase (tetradecanoyl-CoA) (r) (EC 2.3.1.16), encoded by SAG0323_RS113430.
- acyl carrier protein + Acetyl-CoA ⇌ Acetyl-ACP + CoA in the cytosol. Acetyl Coenzyme A Acp Transacylase (EC 2.3.1.38), encoded by (SAG0323_RS121350 or SAG0323_RS111655) and SAG0323_RS121375.
- (S)-3-Hydroxyacyl-CoA + NAD+ ⇌ 3-Oxoacyl-CoA + H+ + NADH in the cytosol. (3S)-3-Hydroxyacyl-CoA:NAD+ oxidoreductase, encoded by SAG0323_RS119415.
- 3-Hydroxybutanoyl-CoA + NADP+ ⇌ Acetoacetyl-CoA + 2 H+ + NADPH in the cytosol. (S)-3-Hydroxybutanoyl-CoA:NADP+ oxidoreductase, encoded by WP_000153114.1 or SAG0323_RS119415.
- acyl carrier protein + Malonyl-CoA ⇌ CoA + Malonyl-[acyl-carrier protein] in the cytosol. Malonyl Coenzyme A-Acp Transacylase (EC 2.3.1.85), encoded by fabD or SAG0323_RS121360.
- O2 + Palmitoyl-CoA (n-C16:0CoA) + All-trans-Retinol → Retinyl Palmitate + CoA + H2O in the cytosol. Palmitoyl-CoA:retinol O-acyltransferase, encoded by SAG0323_RS117595 or WP_032455382.1.